Nucleotide Metabolism in an organism or community that the file does not name
Subsystem of NT5020 (franciscozorrilla/melanie_screen_GEMs), a genome-scale metabolic model of an organism or community that the file does not name. It holds 4 reactions and 4 genes.
The model file names no subsystems; reactions are grouped by the subsystem or pathway that their identifiers have in BiGG, VMH, KEGG or MetaCyc, so a group may be only a fragment of its pathway.

1. Adenylate kinase (Inorganic triphosphate) (ADK2), EC 2.7.4.3
   AMP + Inorganic triphosphate <=> ADP + Diphosphate  (cytosol)
   Genes: NC_014370_1_393

2. CMP deaminase (CMPDAi), EC 3.5.4.12
   CMP + H+ + H2O => Ammonium + UMP  (cytosol)
   Genes: NC_014370_1_651

3. CTP synthase  NH3 (CTPS1), EC 6.3.4.2
   ATP + Ammonium + UTP => ADP + CTP + 2 H+ + Phosphate  (cytosol)
   Genes: NC_014371_1_599

4. 5-Methylcytosine aminohydrolase (MCSNAH), EC 3.5.4.1
   H+ + H2O + 5-Methylcytosine <=> Ammonium + Thymine  (cytosol)
   Genes: NC_014370_1_443